MAGs_co_7478 (ParkinsonLab/ChickenGIT_modeling): PWY-8440
Organism: an organism or community that the file does not name
15 reactions and 3 genes.

- Phosphate + Adenosine <-> Ribose 1-phosphate + Adenine in the cytosol. Adenosine:phosphate alpha-D-ribosyltransferase (EC 2.4.2.1), encoded by MAGs_co_7478_fna228_1560_871.
- Phosphate + Deoxyadenosine <-> Adenine + deoxyribose-1-phosphate in the cytosol. Deoxyadenosine:orthophosphate ribosyltransferase (EC 2.4.2.1), encoded by MAGs_co_7478_fna228_1560_871.
- Phosphate + Deoxyguanosine <-> deoxyribose-1-phosphate + Guanine in the cytosol. Deoxyguanosine:orthophosphate ribosyltransferase (EC 2.4.2.2, 2.4.2.4), encoded by MAGs_co_7478_fna228_1560_871 or MAGs_co_7478_fna247_428_1390.
- Phosphate + Guanosine <-> Ribose 1-phosphate + Guanine in the cytosol. guanosine:phosphate alpha-D-ribosyltransferase (EC 2.4.2.1), encoded by MAGs_co_7478_fna228_1560_871.
- Phosphate + Inosine <-> Ribose 1-phosphate + HYXN in the cytosol. inosine:phosphate alpha-D-ribosyltransferase (EC 2.4.2.1), encoded by MAGs_co_7478_fna228_1560_871.
- Phosphate + Deoxyinosine <-> deoxyribose-1-phosphate + HYXN in the cytosol. Deoxyinosine:orthophosphate ribosyltransferase (EC 2.4.2.2, 2.4.2.4), encoded by MAGs_co_7478_fna228_1560_871 or MAGs_co_7478_fna247_428_1390.
- Phosphate + Deoxyuridine <-> Uracil + deoxyribose-1-phosphate in the cytosol. deoxyuridine:orthophosphate 2-deoxy-D-ribosyltransferase (EC 2.4.2.2, 2.4.2.4), encoded by MAGs_co_7478_fna228_1560_871 or MAGs_co_7478_fna247_428_1390.
- Phosphate + Nebularine <-> Ribose 1-phosphate + Purine in the cytosol. purine-nucleoside:phosphate ribosyltransferase (EC 2.4.2.1), encoded by MAGs_co_7478_fna228_1560_871.
- NAD + 1,2-Ethanediol <-> H+ + NADH + Glycolaldehyde in the cytosol. 1,2-Ethanediol:NAD+ oxidoreductase (EC 1.1.1.77), encoded by MAGs_co_7478_fna6_12636_13646.
- NAD + 1,2-Propanediol <-> H+ + NADH + L-Lactaldehyde in the cytosol. Propane-1,2-diol:NAD+ oxidoreductase (EC 1.1.1.77), encoded by MAGs_co_7478_fna6_12636_13646.
- NAD + (2S)-propane-1,2-diol <-> H+ + NADH + L-Lactaldehyde in the cytosol. (S)-Propane-1,2-diol:NAD+ oxidoreductase (EC 1.1.1.77), encoded by MAGs_co_7478_fna6_12636_13646.
- Phosphate + N-Ribosylnicotinamide -> H+ + Ribose 1-phosphate + Nicotinamide in the cytosol. N-Ribosylnicotinamide:orthophosphate ribosyltransferase (EC 2.4.2.1), encoded by MAGs_co_7478_fna228_1560_871.
- Phosphate + Nicotinate D-ribonucleoside -> H+ + Ribose 1-phosphate + Niacin in the cytosol. Nicotinate D-ribonucleoside:orthophosphate ribosyltransferase (EC 2.4.2.1), encoded by MAGs_co_7478_fna228_1560_871.
- Phosphate + Xanthosine -> Ribose 1-phosphate + XAN in the cytosol. Xanthosine:orthophosphate ribosyltransferase (EC 2.4.2.1), encoded by MAGs_co_7478_fna228_1560_871.
- NAD + (R)-1,2-Propanediol <-> H+ + NADH + D-Lactaldehyde in the cytosol. (R)-Propane-1,2-diol:NAD+ oxidoreductase (EC 1.1.1.77), encoded by MAGs_co_7478_fna6_12636_13646.